bisabolene biosynthesis (engineered) in an organism or community that the file does not name
Subsystem of AC (cumbof/muODE), a genome-scale metabolic model of an organism or community that the file does not name. It holds 4 reactions and 1 gene.

1. Isopentenyl-diphosphate delta3-delta2-isomerase, EC 5.3.3.2
   Isopentenyldiphosphate <=> DMAPP  (cytosol)
   KEGG R01123; MetaNetX MNXR100796

2. Dimethylallyl-diphosphate:isopentenyl-diphosphate, EC 2.5.1.1
   Isopentenyldiphosphate + DMAPP <=> PPi + H+ + Geranyldiphosphate  (cytosol)
   Genes: CP102254_1_1550
   KEGG R01658; MetaNetX MNXR97512

3. Geranyl-diphosphate:isopentenyl-diphosphate geranyltrans-transferase, EC 2.5.1.10
   Isopentenyldiphosphate + Geranyldiphosphate => PPi + H+ + Farnesyldiphosphate  (cytosol)
   Genes: CP102254_1_1550
   KEGG R02003; MetaNetX MNXR99634

4. Isopentenyl phosphate isomerase, EC 5.3.3.2
   Isopentenyl phosphate <=> DMAP  (cytosol)